AGORA2 Streptococcus mutans TCI 242: Inositol phosphate metabolism
Organism: Streptococcus mutans TCI 242
6 reactions and 6 genes.

1. ATP:1D-Myo-Inositol-1, 3, 4, 6-Tetrakisphosphate 5-Phosphotransferase, EC 2.7.1.140
   ATP + myo-inositol 1,3,4,6-tetrakisphosphate(8-) → ADP + proton + myo-inositol 1,3,4,5,6-pentakisphosphate(10-)  (cytosol)
   Genes: KAM_RS0106730 or KAM_RS0100505 or WP_002278302.1

2. myo-Inositol-hexakisphosphate 6-phosphohydrolase
   Water + myo-inositol hexakisphosphate(12-) ⇌ myo-inositol 1,3,4,5,6-pentakisphosphate(10-) + hydrogenphosphate  (cytosol)
   Genes: KAM_RS0105730

3. Myo-Inositol 1-Phosphatase, EC 3.1.3.25
   Water + 1D-myo-inositol 1-phosphate(2-) → myo-inositol + hydrogenphosphate  (cytosol)
   Genes: KAM_RS0105115

4. Myo-Inositol 3-Phosphatase, EC 3.1.3.25
   Water + 1D-myo-inositol 3-phosphate(2-) → myo-inositol + hydrogenphosphate  (cytosol)
   Genes: KAM_RS0105115

5. Myo-Inositol 4-Phosphatase, EC 3.1.3.25
   Water + 1D-myo-inositol 4-phosphate(2-) → myo-inositol + hydrogenphosphate  (cytosol)
   Genes: KAM_RS0105115

6. ATP:1-phosphatidyl-1D-myo-inositol-4-phosphate 5-phosphotransferase
   ATP + 1-phosphatidyl-1D-myo-inositol 4-phosphate(3-) ⇌ ADP + proton + phosphatidylinositol 4,5-bisphosphate  (cytosol)
   Genes: WP_002261939.1